Cardiolipin Biosynthesis CL(i-14:0/15:0/i-18:0/a-25:0) (SMP0681314)

Organism: Rattus norvegicus
Category: Metabolite Pathway / Metabolic
Propagated by homology from SMP0233222

Summary
Cardiolipin (CL) is an important component of the inner mitochondrial membrane where it constitutes about 20% of the total lipid composition. It is essential for the optimal function of numerous enzymes that are involved in mitochondrial energy metabolism (Wikipedia). Cardiolipin biosynthesis occurs mainly in the mitochondria, but there also exists an alternative synthesis route for CDP-diacylglycerol that takes place in the endoplasmic reticulum. This second route may supplement this pathway. All membrane-localized enzymes are coloured dark green in the image. First, dihydroxyacetone phosphate (or glycerone phosphate) from glycolysis is used by the cytosolic enzyme glycerol-3-phosphate dehydrogenase [NAD(+)] to synthesize sn-glycerol 3-phosphate. Second, the mitochondrial outer membrane enzyme glycerol-3-phosphate acyltransferase esterifies an acyl-group to the sn-1 position of sn-glycerol 3-phosphate to form 1-acyl-sn-glycerol 3-phosphate (lysophosphatidic acid or LPA). Third, the enzyme 1-acyl-sn-glycerol-3-phosphate acyltransferase converts LPA into phosphatidic acid (PA or 1,2-diacyl-sn-glycerol 3-phosphate) by esterifying an acyl-group to the sn-2 position of the glycerol backbone. PA is then transferred to the inner mitochondrial membrane to continue cardiolipin synthesis. Fourth, magnesium-dependent phosphatidate cytidylyltransferase catalyzes the conversion of PA into CDP-diacylglycerol. Fifth, CDP-diacylglycerol--glycerol-3-phosphate 3-phosphatidyltransferase synthesizes phosphatidylglycerophosphate (PGP). Sixth, phosphatidylglycerophosphatase and protein-tyrosine phosphatase dephosphorylates PGP to form phosphatidylglycerol (PG). Last, cardiolipin synthase catalyzes the synthesis of cardiolipin by transferring a phosphatidyl group from a second CDP-diacylglycerol to PG. It requires a divalent metal cation cofactor.

References
PMID 15057822, PMID 22673903, PMID 15489334, PMID 15632090